isopropanol biosynthesis (engineered) in an organism or community that the file does not name
Subsystem of Cecum.out.p_ctg.gfa.seq.fa.len.linear.fa.bin.852 (ParkinsonLab/ChickenGIT_modeling), a genome-scale metabolic model of an organism or community that the file does not name. It holds 3 reactions and 2 genes.

1. Acetyl-CoA:acetyl-CoA C-acetyltransferase (rxn00178_c0), EC 2.3.1.16, 2.3.1.9
   2 Acetyl-CoA ⇌ CoA + Acetoacetyl-CoA  (cytosol)
   Genes: sequence_3_71256_72440

2. butanoyl-CoA:acetyl-CoA C-butanoyltransferase (rxn00874_c0), EC 2.3.1.9, 2.3.1.16
   Acetyl-CoA + Butyryl-CoA ⇌ CoA + 3-Oxohexanoyl-CoA  (cytosol)

3. pyruvate ferredoxin oxidoreductase (rxn05938_c0), EC 1.2.7.1
   H+ + CO2 + Acetyl-CoA + 2 Reducedferredoxin ⇌ CoA + Pyruvate + 2 Oxidizedferredoxin  (cytosol)
   Genes: sequence_7_62407_58886

Genes: sequence_3_71256_72440, sequence_7_62407_58886